# Metabolic pathways - Collinsella stercoris (part 1 of 3)
KEGG pathway cstc01100
Organism: Collinsella stercoris (Prokaryotes > Bacteria > Actinomycetota > Collinsella)
Projected from a reference pathway through KEGG orthologs, so not all of it need apply to this organism.
Class: Pathway map

## Deoxyribonucleotide biosynthesis, ADP/GDP/CDP/UDP => dATP/dGTP/dCTP/dUTP (module M00053, complete in this genome)
Step 1: ADP <=> dADP. dADP + Thioredoxin disulfide + H2O <=> Thioredoxin + ADP (R02017, EC 1.17.4.1). Catalysed by ribonucleoside-diphosphate reductase alpha chain: LK434_09710; ribonucleoside-diphosphate reductase beta chain: LK434_09705.
Step 2: dADP <=> dATP. ATP + dADP <=> ADP + dATP (R01137, EC 2.7.4.6). Catalysed by nucleoside-diphosphate kinase: ndk (LK434_04740).
Step 3: New starting compound: GDP <=> dGDP. dGDP + Thioredoxin disulfide + H2O <=> GDP + Thioredoxin (R02019, EC 1.17.4.1). Catalysed by ribonucleoside-diphosphate reductase alpha chain: LK434_09710; ribonucleoside-diphosphate reductase beta chain: LK434_09705.
Step 4: dGDP <=> dGTP. ATP + dGDP <=> ADP + dGTP (R01857, EC 2.7.4.6). Catalysed by nucleoside-diphosphate kinase: ndk.
Step 5: New starting compound: CDP <=> dCDP. dCDP + Thioredoxin disulfide + H2O <=> Thioredoxin + CDP (R02024, EC 1.17.4.1). Catalysed by ribonucleoside-diphosphate reductase alpha chain: LK434_09710; ribonucleoside-diphosphate reductase beta chain: LK434_09705.
Step 6: dCDP <=> dCTP. ATP + dCDP <=> ADP + dCTP (R02326, EC 2.7.4.6). Catalysed by nucleoside-diphosphate kinase: ndk.
Step 7: New starting compound: UDP <=> dUDP. dUDP + Thioredoxin disulfide + H2O <=> Thioredoxin + UDP (R02018, EC 1.17.4.1). Catalysed by ribonucleoside-diphosphate reductase alpha chain: LK434_09710; ribonucleoside-diphosphate reductase beta chain: LK434_09705.
Step 8: dUDP <=> dUTP. ATP + dUDP <=> ADP + dUTP (R02331, EC 2.7.4.6). Catalysed by nucleoside-diphosphate kinase: ndk.

## UDP-MurNAc biosynthesis, Fru-6P => UDP-MurNAc (module M00995, complete in this genome)
Step 1: D-Fructose 6-phosphate <=> D-Glucosamine 6-phosphate. L-Glutamine + D-Fructose 6-phosphate <=> L-Glutamate + D-Glucosamine 6-phosphate (R00768, EC 2.6.1.16). Catalysed by glutamine---fructose-6-phosphate transaminase (isomerizing): glmS (LK434_07950).
Step 2: D-Glucosamine 6-phosphate <=> alpha-D-Glucosamine 1-phosphate. alpha-D-Glucosamine 1-phosphate <=> D-Glucosamine 6-phosphate (R02060, EC 5.4.2.10). Catalysed by phosphoglucosamine mutase: glmM (LK434_05690).
Step 3: alpha-D-Glucosamine 1-phosphate <=> N-Acetyl-alpha-D-glucosamine 1-phosphate. Acetyl-CoA + alpha-D-Glucosamine 1-phosphate <=> CoA + N-Acetyl-alpha-D-glucosamine 1-phosphate (R05332, EC 2.3.1.157). Catalysed by bifunctional UDP-N-acetylglucosamine pyrophosphorylase / glucosamine-1-phosphate N-acetyltransferase: glmU (LK434_08370).
Step 4: N-Acetyl-alpha-D-glucosamine 1-phosphate <=> UDP-N-acetyl-alpha-D-glucosamine. UTP + N-Acetyl-alpha-D-glucosamine 1-phosphate <=> Diphosphate + UDP-N-acetyl-alpha-D-glucosamine (R00416, EC 2.7.7.23). Catalysed by bifunctional UDP-N-acetylglucosamine pyrophosphorylase / glucosamine-1-phosphate N-acetyltransferase: glmU.
Step 5: UDP-N-acetyl-alpha-D-glucosamine <=> UDP-N-acetyl-3-(1-carboxyvinyl)-D-glucosamine. Phosphoenolpyruvate + UDP-N-acetyl-alpha-D-glucosamine <=> UDP-N-acetyl-3-(1-carboxyvinyl)-D-glucosamine + Orthophosphate (R00660, EC 2.5.1.7). Catalysed by UDP-N-acetylglucosamine 1-carboxyvinyltransferase: murA (LK434_09080).
Step 6: UDP-N-acetyl-3-(1-carboxyvinyl)-D-glucosamine <=> UDP-N-acetylmuramate. UDP-N-acetylmuramate + NAD+ <=> UDP-N-acetyl-3-(1-carboxyvinyl)-D-glucosamine + NADH + H+ (R03191, EC 1.3.1.98). Catalysed by UDP-N-acetylmuramate dehydrogenase: murB (LK434_01805), murB (LK434_09255). Alternatively: UDP-N-acetylmuramate + NADP+ <=> UDP-N-acetyl-3-(1-carboxyvinyl)-D-glucosamine + NADPH + H+ (R03192, EC 1.3.1.98). Catalysed by UDP-N-acetylmuramate dehydrogenase: murB.

## Threonine biosynthesis, aspartate => homoserine => threonine (module M00018, complete in this genome)
Step 1: L-Aspartate <=> 4-Phospho-L-aspartate. ATP + L-Aspartate <=> ADP + 4-Phospho-L-aspartate (R00480, EC 2.7.2.4). Catalysed by aspartate kinase: LK434_06850.
Step 2: 4-Phospho-L-aspartate <=> L-Aspartate 4-semialdehyde. L-Aspartate 4-semialdehyde + Orthophosphate + NADP+ <=> 4-Phospho-L-aspartate + NADPH + H+ (R02291, EC 1.2.1.11). Catalysed by aspartate-semialdehyde dehydrogenase: LK434_06845.
Step 3: L-Aspartate 4-semialdehyde <=> L-Homoserine. L-Homoserine + NAD+ <=> L-Aspartate 4-semialdehyde + NADH + H+ (R01773, EC 1.1.1.3). Catalysed by homoserine dehydrogenase: LK434_00705. Alternatively: L-Homoserine + NADP+ <=> L-Aspartate 4-semialdehyde + NADPH + H+ (R01775, EC 1.1.1.3). Catalysed by homoserine dehydrogenase: LK434_00705.
Step 4: L-Homoserine <=> O-Phospho-L-homoserine. ATP + L-Homoserine <=> ADP + O-Phospho-L-homoserine (R01771, EC 2.7.1.39). Catalysed by homoserine kinase: thrB (LK434_06870).
Step 5: O-Phospho-L-homoserine <=> L-Threonine. O-Phospho-L-homoserine + H2O <=> L-Threonine + Orthophosphate (R01466, EC 4.2.3.1). Catalysed by threonine synthase: thrC (LK434_06855).

## Pyrimidine deoxyribonucleotide biosynthesis, UDP => dTTP (module M00938, complete in this genome)
Step 1: UDP <=> dUDP. Reaction R02018 (LK434_09710, LK434_09705), as in step 7 of module M00053.
Step 2: dUDP <=> dUTP. Reaction R02331 (ndk), as in step 8 of module M00053.
Step 3: dUTP <=> dUMP. dUTP + H2O <=> dUMP + Diphosphate (R02100, EC 3.6.1.23). Catalysed by dUTP diphosphatase: dut (LK434_03455), dut (LK434_08670).
Step 4: dUMP <=> dTMP. dUMP + 5,10-Methylenetetrahydrofolate <=> Dihydrofolate + dTMP (R02101, EC 2.1.1.45). Catalysed by thymidylate synthase: thyA (LK434_03175).
Step 5: dTMP <=> dTDP. ATP + dTMP <=> ADP + dTDP (R02094, EC 2.7.4.9). Catalysed by dTMP kinase: tmk (LK434_06455).
Step 6: dTDP <=> dTTP. ATP + dTDP <=> ADP + dTTP (R02093, EC 2.7.4.6). Catalysed by nucleoside-diphosphate kinase: ndk.

## Ornithine biosynthesis, glutamate => ornithine (module M00028, complete in this genome)
Step 1: L-Glutamate <=> N-Acetyl-L-glutamate. Acetyl-CoA + L-Glutamate <=> CoA + N-Acetyl-L-glutamate (R00259, EC 2.3.1.1). Catalysed by glutamate N-acetyltransferase / amino-acid N-acetyltransferase: argJ (LK434_00320).
Step 2: N-Acetyl-L-glutamate <=> N-Acetyl-L-glutamate 5-phosphate. ATP + N-Acetyl-L-glutamate <=> ADP + N-Acetyl-L-glutamate 5-phosphate (R02649, EC 2.7.2.8). Catalysed by acetylglutamate kinase: argB (LK434_00325).
Step 3: N-Acetyl-L-glutamate 5-phosphate <=> N-Acetyl-L-glutamate 5-semialdehyde. N-Acetyl-L-glutamate 5-semialdehyde + Orthophosphate + NADP+ <=> N-Acetyl-L-glutamate 5-phosphate + NADPH + H+ (R03443, EC 1.2.1.38). Catalysed by N-acetyl-gamma-glutamyl-phosphate reductase: argC (LK434_00315).
Step 4: N-Acetyl-L-glutamate 5-semialdehyde <=> N-Acetylornithine. N-Acetylornithine + 2-Oxoglutarate <=> N-Acetyl-L-glutamate 5-semialdehyde + L-Glutamate (R02283, EC 2.6.1.11). Catalysed by acetylornithine/N-succinyldiaminopimelate aminotransferase: LK434_00330.
Step 5: N-Acetylornithine <=> L-Ornithine. N-Acetylornithine + L-Glutamate <=> L-Ornithine + N-Acetyl-L-glutamate (R02282, EC 2.3.1.35). Catalysed by glutamate N-acetyltransferase / amino-acid N-acetyltransferase: argJ.

## Guanine ribonucleotide biosynthesis, IMP => GDP,GTP (module M00050, complete in this genome)
Step 1: IMP <=> Xanthosine 5'-phosphate. IMP + NAD+ + H2O <=> Xanthosine 5'-phosphate + NADH + H+ (R01130, EC 1.1.1.205). Catalysed by IMP dehydrogenase: LK434_02155.
Step 2: Xanthosine 5'-phosphate <=> GMP. ATP + Xanthosine 5'-phosphate + Ammonia <=> AMP + Diphosphate + GMP (R01230, EC 6.3.5.2). Catalysed by GMP synthase (glutamine-hydrolysing): guaA (LK434_05445), guaA (LK434_06155). Alternatively: ATP + Xanthosine 5'-phosphate + L-Glutamine + H2O <=> AMP + Diphosphate + GMP + L-Glutamate (R01231, EC 6.3.5.2). Catalysed by GMP synthase (glutamine-hydrolysing): guaA.
Step 3: GMP <=> GDP. ATP + GMP <=> ADP + GDP (R00332, EC 2.7.4.8). Catalysed by guanylate kinase: gmk (LK434_02300).
Step 4: GDP <=> GTP. ATP + GDP <=> ADP + GTP (R00330, EC 2.7.4.6). Catalysed by nucleoside-diphosphate kinase: ndk.

## Pyrimidine ribonucleotide biosynthesis, UMP => UDP/UTP,CDP/CTP (module M00052, complete in this genome)
Step 1: UMP <=> UDP. ATP + UMP <=> ADP + UDP (R00158, EC 2.7.4.22). Catalysed by uridylate kinase: pyrH (LK434_03255).
Step 2: UDP <=> UTP. ATP + UDP <=> ADP + UTP (R00156, EC 2.7.4.6). Catalysed by nucleoside-diphosphate kinase: ndk.
Step 3: UTP <=> CTP. ATP + UTP + Ammonia <=> ADP + Orthophosphate + CTP (R00571, EC 6.3.4.2). Catalysed by CTP synthase: LK434_01540. Alternatively: ATP + UTP + L-Glutamine + H2O <=> ADP + Orthophosphate + CTP + L-Glutamate (R00573, EC 6.3.4.2). Catalysed by CTP synthase: LK434_01540.
Step 4: CTP <=> CDP. ATP + CDP <=> ADP + CTP (R00570, EC 2.7.4.6). Catalysed by nucleoside-diphosphate kinase: ndk.

## Citrate cycle, first carbon oxidation, oxaloacetate => 2-oxoglutarate (module M00010, complete in this genome)
Step 1: Oxaloacetate + Acetyl-CoA <=> Citrate. Citrate + CoA <=> Acetyl-CoA + H2O + Oxaloacetate (R00351, EC 2.3.3.1). Catalysed by citrate synthase: LK434_04925.
Step 2: Citrate <=> Isocitrate. Citrate <=> cis-Aconitate + H2O (R01325, EC 4.2.1.3). Catalysed by aconitate hydratase: LK434_05340. Then: Isocitrate <=> cis-Aconitate + H2O (R01900, EC 4.2.1.3). Catalysed by aconitate hydratase: LK434_05340. Alternatively: Citrate <=> Isocitrate (R01324, EC 4.2.1.3). Catalysed by aconitate hydratase: LK434_05340.
Step 3: Isocitrate <=> 2-Oxoglutarate. Isocitrate + NAD+ <=> 2-Oxoglutarate + CO2 + NADH + H+ (R00709, EC 1.1.1.41). Catalysed by isocitrate dehydrogenase (NAD+): LK434_06405.

## NAD biosynthesis, aspartate => quinolinate => NAD (module M00115, complete in this genome)
Step 1: L-Aspartate <=> Iminoaspartate. L-Aspartate + Oxygen <=> Iminoaspartate + Hydrogen peroxide (R00481, EC 1.4.3.16). Catalysed by L-aspartate oxidase: LK434_09590.
Step 2: Iminoaspartate <=> Quinolinate. Quinolinate + 2 H2O + Orthophosphate <=> Iminoaspartate + Glycerone phosphate (R04292, EC 2.5.1.72). Catalysed by quinolinate synthase: nadA (LK434_09585).
Step 3: Quinolinate <=> Nicotinate D-ribonucleotide. Nicotinate D-ribonucleotide + Diphosphate + CO2 <=> Quinolinate + 5-Phospho-alpha-D-ribose 1-diphosphate (R03348, EC 2.4.2.19). Catalysed by nicotinate-nucleotide pyrophosphorylase (carboxylating): nadC (LK434_09595).
Step 4: Nicotinate D-ribonucleotide <=> Deamino-NAD+. ATP + Nicotinate D-ribonucleotide <=> Diphosphate + Deamino-NAD+ (R03005, EC 2.7.7.18). Catalysed by nicotinate-nucleotide adenylyltransferase: nadD (LK434_03610).
Step 5: Deamino-NAD+ <=> NAD+. ATP + Deamino-NAD+ + L-Glutamine + H2O <=> AMP + Diphosphate + NAD+ + L-Glutamate (R00257, EC 6.3.5.1). Catalysed by NAD+ synthase (glutamine-hydrolysing): LK434_01300, LK434_04005.

## Pentose phosphate pathway, non-oxidative phase, fructose-6P => ribose-5P (module M00007, complete in this genome)
Step 1: D-Fructose 6-phosphate + D-Glyceraldehyde 3-phosphate <=> D-Erythrose 4-phosphate + D-Xylulose 5-phosphate (R01067, EC 2.2.1.1). Catalysed by transketolase: LK434_07145, LK434_07150, LK434_07305, LK434_07310.
Step 2: D-Erythrose 4-phosphate + D-Fructose 6-phosphate <=> Sedoheptulose 7-phosphate + D-Glyceraldehyde 3-phosphate. Sedoheptulose 7-phosphate + D-Glyceraldehyde 3-phosphate <=> D-Erythrose 4-phosphate + D-Fructose 6-phosphate (R08575, EC 2.2.1.2). Catalysed by transaldolase: LK434_07315.
Step 3: Sedoheptulose 7-phosphate + D-Glyceraldehyde 3-phosphate <=> D-Ribose 5-phosphate + D-Xylulose 5-phosphate (R01641, EC 2.2.1.1). Catalysed by transketolase: LK434_07145, LK434_07150, LK434_07305, LK434_07310.
Step 4: D-Xylulose 5-phosphate <=> D-Ribulose 5-phosphate. D-Ribulose 5-phosphate <=> D-Xylulose 5-phosphate (R01529, EC 5.1.3.1). Catalysed by ribulose-phosphate 3-epimerase: rpe (LK434_03380).
Step 5: D-Ribulose 5-phosphate <=> D-Ribose 5-phosphate. D-Ribose 5-phosphate <=> D-Ribulose 5-phosphate (R01056, EC 5.3.1.6). Catalysed by ribose 5-phosphate isomerase B: rpiB (LK434_09025).

## Coenzyme A biosynthesis, pantothenate => CoA (module M00120, complete in this genome)
Step 1: Pantothenate <=> D-4'-Phosphopantothenate. ATP + Pantothenate <=> ADP + D-4'-Phosphopantothenate (R03018, EC 2.7.1.33). Catalysed by type III pantothenate kinase: LK434_05595, LK434_08330.
Step 2: D-4'-Phosphopantothenate <=> (R)-4'-Phosphopantothenoyl-L-cysteine. CTP + D-4'-Phosphopantothenate + L-Cysteine <=> CMP + Diphosphate + (R)-4'-Phosphopantothenoyl-L-cysteine (R04231, EC 6.3.2.5). Catalysed by phosphopantothenoylcysteine decarboxylase / phosphopantothenate---cysteine ligase: coaBC (LK434_03400).
Step 3: (R)-4'-Phosphopantothenoyl-L-cysteine <=> Pantetheine 4'-phosphate. (R)-4'-Phosphopantothenoyl-L-cysteine <=> Pantetheine 4'-phosphate + CO2 (R03269, EC 4.1.1.36). Catalysed by phosphopantothenoylcysteine decarboxylase / phosphopantothenate---cysteine ligase: coaBC.
Step 4: Pantetheine 4'-phosphate <=> Dephospho-CoA. ATP + Pantetheine 4'-phosphate <=> Diphosphate + Dephospho-CoA (R03035, EC 2.7.7.3). Catalysed by pantetheine-phosphate adenylyltransferase: coaD (LK434_03125).
Step 5: Dephospho-CoA <=> CoA. ATP + Dephospho-CoA <=> ADP + CoA (R00130, EC 2.7.1.24). Catalysed by dephospho-CoA kinase: coaE (LK434_00815).

## Adenine ribonucleotide biosynthesis, IMP => ADP,ATP (module M00049, complete in this genome)
Step 1: IMP <=> N6-(1,2-Dicarboxyethyl)-AMP. GTP + IMP + L-Aspartate <=> GDP + Orthophosphate + N6-(1,2-Dicarboxyethyl)-AMP (R01135, EC 6.3.4.4). Catalysed by adenylosuccinate synthase: LK434_08215.
Step 2: N6-(1,2-Dicarboxyethyl)-AMP <=> AMP. N6-(1,2-Dicarboxyethyl)-AMP <=> Fumarate + AMP (R01083, EC 4.3.2.2). Catalysed by adenylosuccinate lyase: purB (LK434_08935).
Step 3: AMP <=> ADP. ATP + AMP <=> 2 ADP (R00127, EC 2.7.4.3). Catalysed by adenylate kinase: LK434_05015.
Step 4: ADP <=> ATP. ATP + NDP <=> ADP + Nucleoside triphosphate (R00331, EC 2.7.4.6). Catalysed by nucleoside-diphosphate kinase: ndk.

## Galactose degradation, Leloir pathway, galactose => alpha-D-glucose-1P (module M00632, complete in this genome)
Step 1: D-Galactose <=> alpha-D-Galactose (R10619, EC 5.1.3.3). Catalysed by aldose 1-epimerase: LK434_00630, LK434_06650.
Step 2: alpha-D-Galactose <=> alpha-D-Galactose 1-phosphate. ATP + alpha-D-Galactose <=> ADP + alpha-D-Galactose 1-phosphate (R01092, EC 2.7.1.6). Catalysed by galactokinase: LK434_00625, LK434_06655.
Step 3: alpha-D-Galactose 1-phosphate + UDP-glucose <=> UDP-alpha-D-galactose + D-Glucose 1-phosphate. UDP-glucose + alpha-D-Galactose 1-phosphate <=> D-Glucose 1-phosphate + UDP-alpha-D-galactose (R00955, EC 2.7.7.12). Catalysed by UDPglucose--hexose-1-phosphate uridylyltransferase: LK434_00620, LK434_06660.
Step 4: UDP-alpha-D-galactose <=> UDP-glucose. UDP-glucose <=> UDP-alpha-D-galactose (R00291, EC 5.1.3.2). Catalysed by UDP-glucose 4-epimerase: galE (LK434_09230).

## dTDP-L-Rha biosynthesis, Glc-1P => dTDP-L-Rha (module M00793, complete in this genome)
Step 1: D-Glucose 1-phosphate <=> dTDP-glucose. dTTP + D-Glucose 1-phosphate <=> Diphosphate + dTDP-glucose (R02328, EC 2.7.7.24). Catalysed by glucose-1-phosphate thymidylyltransferase: rfbA (LK434_02585), rfbA (LK434_02745).
Step 2: dTDP-glucose <=> dTDP-4-oxo-6-deoxy-D-glucose. dTDP-glucose <=> dTDP-4-oxo-6-deoxy-D-glucose + H2O (R06513, EC 4.2.1.46). Catalysed by dTDP-glucose 4,6-dehydratase: rfbB (LK434_02590), rfbB (LK434_02770).
Step 3: dTDP-4-oxo-6-deoxy-D-glucose <=> dTDP-4-dehydro-beta-L-rhamnose (R06514, EC 5.1.3.13). Catalysed by dTDP-4-dehydrorhamnose 3,5-epimerase/reductase: LK434_02595, LK434_02775.
Step 4: dTDP-4-dehydro-beta-L-rhamnose <=> dTDP-L-rhamnose. dTDP-L-rhamnose + NADP+ <=> dTDP-4-dehydro-beta-L-rhamnose + NADPH + H+ (R02777, EC 1.1.1.133). Catalysed by dTDP-4-dehydrorhamnose 3,5-epimerase/reductase: LK434_02595, LK434_02775.

## Glycogen biosynthesis, glucose-1P => glycogen/starch (module M00854, complete in this genome)
Step 1: D-Glucose 1-phosphate <=> UDP-glucose. UTP + D-Glucose 1-phosphate <=> Diphosphate + UDP-glucose (R00289, EC 2.7.7.9). Catalysed by UTP--glucose-1-phosphate uridylyltransferase: LK434_05330.
Step 2: UDP-glucose <=> Amylose. Reaction R00292. No gene is listed for this step.
Step 3: From the substrate of step 1: D-Glucose 1-phosphate <=> ADP-glucose. ATP + D-Glucose 1-phosphate <=> Diphosphate + ADP-glucose (R00948, EC 2.7.7.27). Catalysed by glucose-1-phosphate adenylyltransferase: glgD (LK434_03055), LK434_03060.
Step 4: ADP-glucose <=> Amylose. ADP-glucose + Amylose <=> ADP + Amylose (R02421, EC 2.4.1.21). Catalysed by starch synthase: glgA (LK434_03050).
Step 5: Amylose <=> Starch (R02110, EC 2.4.1.18). Catalysed by 1,4-alpha-glucan branching enzyme: glgB (LK434_03070).

## UDP-L-FucNAc biosynthesis, UDP-GlcNAc => UDP-L-FucNAc (module M00923, complete in this genome)
Step 1: UDP-N-acetyl-alpha-D-glucosamine <=> UDP-2-acetamido-2,6-dideoxy-beta-L-arabino-hexos-4-ulose. UDP-N-acetyl-alpha-D-glucosamine <=> UDP-2-acetamido-2,6-dideoxy-beta-L-arabino-hexos-4-ulose + H2O (R09697, EC 4.2.1.115). Catalysed by UDP-N-acetylglucosamine 4,6-dehydratase: LK434_09625.
Step 2: UDP-2-acetamido-2,6-dideoxy-beta-L-arabino-hexos-4-ulose <=> UDP-2-acetamido-2,6-dideoxy-beta-L-lyxo-4-hexulose (R12553, EC 1.1.1.367). Catalysed by UDP-2-acetamido-2,6-beta-L-arabino-hexul-4-ose reductase: LK434_09630.
Step 3: UDP-2-acetamido-2,6-dideoxy-beta-L-lyxo-4-hexulose <=> UDP-2-acetamido-2,6-dideoxy-beta-L-talose. UDP-2-acetamido-2,6-dideoxy-beta-L-lyxo-4-hexulose + NADPH + H+ <=> UDP-2-acetamido-2,6-dideoxy-beta-L-talose + NADP+ (R12552, EC 1.1.1.367). Catalysed by UDP-2-acetamido-2,6-beta-L-arabino-hexul-4-ose reductase: LK434_09630.
Step 4: UDP-2-acetamido-2,6-dideoxy-beta-L-talose <=> UDP-N-acetyl-beta-L-fucosamine (R10676, EC 5.1.3.28). Catalysed by UDP-N-acetyl-L-fucosamine synthase: LK434_09635.

## Thiamine salvage pathway, HMP/HET => TMP (module M00899, complete in this genome)
Step 1: 5-(2-Hydroxyethyl)-4-methylthiazole <=> 4-Methyl-5-(2-phosphooxyethyl)thiazole. ATP + 5-(2-Hydroxyethyl)-4-methylthiazole <=> ADP + 4-Methyl-5-(2-phosphooxyethyl)thiazole (R04448, EC 2.7.1.50). Catalysed by hydroxyethylthiazole kinase: thiM (LK434_02955).
Step 2: New starting compound: 4-Amino-5-hydroxymethyl-2-methylpyrimidine <=> 4-Amino-2-methyl-5-(phosphooxymethyl)pyrimidine. ATP + 4-Amino-5-hydroxymethyl-2-methylpyrimidine <=> ADP + 4-Amino-2-methyl-5-(phosphooxymethyl)pyrimidine (R03471, EC 2.7.1.49). Catalysed by hydroxymethylpyrimidine kinase / phosphomethylpyrimidine kinase / thiamine-phosphate diphosphorylase: thiD (LK434_02950).
Step 3: 4-Amino-2-methyl-5-(phosphooxymethyl)pyrimidine <=> 4-Amino-5-hydroxymethyl-2-methylpyrimidine diphosphate. ATP + 4-Amino-2-methyl-5-(phosphooxymethyl)pyrimidine <=> ADP + 4-Amino-5-hydroxymethyl-2-methylpyrimidine diphosphate (R04509, EC 2.7.4.7). Catalysed by hydroxymethylpyrimidine kinase / phosphomethylpyrimidine kinase / thiamine-phosphate diphosphorylase: thiD.
Step 4: 4-Amino-5-hydroxymethyl-2-methylpyrimidine diphosphate + 4-Methyl-5-(2-phosphooxyethyl)thiazole <=> Thiamin monophosphate. 4-Amino-5-hydroxymethyl-2-methylpyrimidine diphosphate + 4-Methyl-5-(2-phosphooxyethyl)thiazole <=> Diphosphate + Thiamin monophosphate (R03223, EC 2.5.1.3). Catalysed by hydroxymethylpyrimidine kinase / phosphomethylpyrimidine kinase / thiamine-phosphate diphosphorylase: thiD.

## Proline biosynthesis, glutamate => proline (module M00015, complete in this genome)
Step 1: L-Glutamate <=> L-Glutamyl 5-phosphate. ATP + L-Glutamate <=> ADP + L-Glutamyl 5-phosphate (R00239, EC 2.7.2.11). Catalysed by glutamate 5-kinase: proB (LK434_03915).
Step 2: L-Glutamyl 5-phosphate <=> L-Glutamate 5-semialdehyde. L-Glutamate 5-semialdehyde + Orthophosphate + NADP+ <=> L-Glutamyl 5-phosphate + NADPH + H+ (R03313, EC 1.2.1.41). Catalysed by glutamate-5-semialdehyde dehydrogenase: LK434_03875.
Step 3: L-Glutamate 5-semialdehyde <=> (S)-1-Pyrroline-5-carboxylate. L-Glutamate 5-semialdehyde <=> (S)-1-Pyrroline-5-carboxylate + H2O (R03314). Non-enzymatic.
Step 4: (S)-1-Pyrroline-5-carboxylate <=> L-Proline. L-Proline + NADP+ <=> (S)-1-Pyrroline-5-carboxylate + NADPH + H+ (R01251, EC 1.5.1.2). Catalysed by pyrroline-5-carboxylate reductase: proC (LK434_09410).

## UDP-Glc biosynthesis, Glc => UDP-Glc (module M00549, complete in this genome)
Step 1: alpha-D-Glucose <=> alpha-D-Glucose 6-phosphate. ATP + alpha-D-Glucose <=> ADP + alpha-D-Glucose 6-phosphate (R01786, EC 2.7.1.2). Catalysed by glucokinase: LK434_00890, LK434_07685.
Step 2: alpha-D-Glucose 6-phosphate <=> D-Glucose 1-phosphate. D-Glucose 1-phosphate <=> alpha-D-Glucose 6-phosphate (R00959, EC 5.4.2.2). Catalysed by phosphoglucomutase: LK434_08185.
Step 3: D-Glucose 1-phosphate <=> UDP-glucose. Reaction R00289 (LK434_05330), as in step 1 of module M00854.

## Arginine biosynthesis, ornithine => arginine (module M00844, complete in this genome)
Step 1: Carbamoyl phosphate + L-Ornithine <=> L-Citrulline. Carbamoyl phosphate + L-Ornithine <=> Orthophosphate + L-Citrulline (R01398, EC 2.1.3.3). Catalysed by ornithine carbamoyltransferase: argF (LK434_01720).
Step 2: L-Citrulline + L-Aspartate <=> N-(L-Arginino)succinate. ATP + L-Citrulline + L-Aspartate <=> AMP + Diphosphate + N-(L-Arginino)succinate (R01954, EC 6.3.4.5). Catalysed by argininosuccinate synthase: LK434_04755.
Step 3: N-(L-Arginino)succinate <=> L-Arginine + Fumarate. N-(L-Arginino)succinate <=> Fumarate + L-Arginine (R01086, EC 4.3.2.1). Catalysed by argininosuccinate lyase: argH (LK434_04745).

## Cysteine biosynthesis, serine => cysteine (module M00021, complete in this genome)
Step 1: L-Serine <=> O-Acetyl-L-serine. L-Serine + Acetyl-CoA <=> O-Acetyl-L-serine + CoA (R00586, EC 2.3.1.30). Catalysed by serine O-acetyltransferase: cysE (LK434_09525).
Step 2: O-Acetyl-L-serine + Hydrogen sulfide <=> L-Cysteine. O-Acetyl-L-serine + Hydrogen sulfide <=> L-Cysteine + Acetate (R00897, EC 2.5.1.47). Catalysed by cysteine synthase: cysK (LK434_01245).

## Phosphate acetyltransferase-acetate kinase pathway, acetyl-CoA => acetate (module M00579, complete in this genome)
Step 1: Acetyl-CoA <=> Acetyl phosphate. Acetyl-CoA + Orthophosphate <=> CoA + Acetyl phosphate (R00230, EC 2.3.1.8). Catalysed by phosphate acetyltransferase: pta (LK434_04795).
Step 2: Acetyl phosphate <=> Acetate. ATP + Acetate <=> ADP + Acetyl phosphate (R00315, EC 2.7.2.1). Catalysed by acetate kinase: LK434_04805.

## Reductive pentose phosphate cycle (Calvin cycle) (module M00165, partly present)
Step 1: CO2 + D-Ribulose 1,5-bisphosphate <=> 3-Phospho-D-glycerate. Reaction R00024. No gene is listed for this step.
Step 2: 3-Phospho-D-glycerate <=> 3-Phospho-D-glyceroyl phosphate. ATP + 3-Phospho-D-glycerate <=> ADP + 3-Phospho-D-glyceroyl phosphate (R01512, EC 2.7.2.3). Catalysed by phosphoglycerate kinase: LK434_00935.
Step 3: 3-Phospho-D-glyceroyl phosphate <=> D-Glyceraldehyde 3-phosphate. D-Glyceraldehyde 3-phosphate + Orthophosphate + NAD+ <=> 3-Phospho-D-glyceroyl phosphate + NADH + H+ (R01061, EC 1.2.1.12). Catalysed by glyceraldehyde 3-phosphate dehydrogenase (phosphorylating): gap (LK434_00930).
Step 4: D-Glyceraldehyde 3-phosphate <=> Glycerone phosphate (R01015, EC 5.3.1.1). Catalysed by triosephosphate isomerase (TIM): tpiA (LK434_00940), LK434_09315.
Step 5: D-Glyceraldehyde 3-phosphate + Glycerone phosphate <=> D-Fructose 1,6-bisphosphate. D-Fructose 1,6-bisphosphate <=> Glycerone phosphate + D-Glyceraldehyde 3-phosphate (R01068, EC 4.1.2.13). Catalysed by fructose-bisphosphate aldolase, class II: LK434_00295, LK434_00300, fba (LK434_00760), LK434_09305.
Step 6: D-Fructose 1,6-bisphosphate <=> D-Fructose 6-phosphate. D-Fructose 1,6-bisphosphate + H2O <=> D-Fructose 6-phosphate + Orthophosphate (R00762, EC 3.1.3.11). Catalysed by fructose-1,6-bisphosphatase III: LK434_00165.
Step 7: D-Fructose 6-phosphate + D-Glyceraldehyde 3-phosphate <=> D-Erythrose 4-phosphate + D-Xylulose 5-phosphate. Reaction R01067 (LK434_07145, LK434_07150, LK434_07305, LK434_07310), as in step 1 of module M00007.
Step 8: D-Erythrose 4-phosphate + Glycerone phosphate <=> Sedoheptulose 1,7-bisphosphate. Sedoheptulose 1,7-bisphosphate <=> Glycerone phosphate + D-Erythrose 4-phosphate (R01829, EC 4.1.2.13). Catalysed by fructose-bisphosphate aldolase, class II: LK434_00295, LK434_00300, fba, LK434_09305.
Step 9: From the product of step 7: D-Erythrose 4-phosphate + D-Fructose 6-phosphate <=> Sedoheptulose 7-phosphate + D-Glyceraldehyde 3-phosphate. Reaction R08575 (LK434_07315), as in step 2 of module M00007.
Step 10: From the product of step 8: Sedoheptulose 1,7-bisphosphate <=> Sedoheptulose 7-phosphate. Reaction R01845. No gene is listed for this step.
Step 11: Sedoheptulose 7-phosphate + D-Glyceraldehyde 3-phosphate <=> D-Ribose 5-phosphate + D-Xylulose 5-phosphate. Reaction R01641 (LK434_07145, LK434_07150, LK434_07305, LK434_07310), as in step 3 of module M00007.
Step 12: D-Ribose 5-phosphate <=> D-Ribulose 5-phosphate. Reaction R01056 (rpiB), as in step 5 of module M00007.
Step 13: From the product of step 11: D-Xylulose 5-phosphate <=> D-Ribulose 5-phosphate. Reaction R01529 (rpe), as in step 4 of module M00007.
Step 14: D-Ribulose 5-phosphate <=> D-Ribulose 1,5-bisphosphate. Reaction R01523. No gene is listed for this step.

## De novo purine biosynthesis, PRPP + glutamine => IMP (module M00048, partly present)
Step 1: 5-Phospho-alpha-D-ribose 1-diphosphate + L-Glutamine <=> 5-Phosphoribosylamine. 5-Phosphoribosylamine + Diphosphate + L-Glutamate <=> L-Glutamine + 5-Phospho-alpha-D-ribose 1-diphosphate + H2O (R01072, EC 2.4.2.14). Catalysed by amidophosphoribosyltransferase: LK434_08165.
Step 2: 5-Phosphoribosylamine <=> 5'-Phosphoribosylglycinamide. ATP + 5-Phosphoribosylamine + Glycine <=> ADP + Orthophosphate + 5'-Phosphoribosylglycinamide (R04144, EC 6.3.4.13). Catalysed by phosphoribosylamine---glycine ligase: purD (LK434_08210).
Step 3: 5'-Phosphoribosylglycinamide <=> 5'-Phosphoribosyl-N-formylglycinamide. 10-Formyltetrahydrofolate + 5'-Phosphoribosylglycinamide <=> Tetrahydrofolate + 5'-Phosphoribosyl-N-formylglycinamide (R04325, EC 2.1.2.2). Catalysed by phosphoribosylglycinamide formyltransferase 1: purN (LK434_08155).
Step 4: 5'-Phosphoribosyl-N-formylglycinamide <=> 2-(Formamido)-N1-(5'-phosphoribosyl)acetamidine. ATP + 5'-Phosphoribosyl-N-formylglycinamide + L-Glutamine + H2O <=> ADP + Orthophosphate + 2-(Formamido)-N1-(5'-phosphoribosyl)acetamidine + L-Glutamate (R04463, EC 6.3.5.3). Catalysed by phosphoribosylformylglycinamidine synthase: LK434_05265.
Step 5: 2-(Formamido)-N1-(5'-phosphoribosyl)acetamidine <=> Aminoimidazole ribotide. ATP + 2-(Formamido)-N1-(5'-phosphoribosyl)acetamidine <=> ADP + Orthophosphate + Aminoimidazole ribotide (R04208, EC 6.3.3.1). Catalysed by phosphoribosylformylglycinamidine cyclo-ligase: purM (LK434_08160).
Step 6: Aminoimidazole ribotide <=> 5-Carboxyamino-1-(5-phospho-D-ribosyl)imidazole. Reaction R07404. No gene is listed for this step.
Step 7: 5-Carboxyamino-1-(5-phospho-D-ribosyl)imidazole <=> 1-(5-Phospho-D-ribosyl)-5-amino-4-imidazolecarboxylate (R07405, EC 5.4.99.18). Catalysed by 5-(carboxyamino)imidazole ribonucleotide mutase: purE (LK434_08410), purE (LK434_08430).
Step 8: 1-(5-Phospho-D-ribosyl)-5-amino-4-imidazolecarboxylate <=> 1-(5'-Phosphoribosyl)-5-amino-4-(N-succinocarboxamide)-imidazole. ATP + 1-(5-Phospho-D-ribosyl)-5-amino-4-imidazolecarboxylate + L-Aspartate <=> ADP + Orthophosphate + 1-(5'-Phosphoribosyl)-5-amino-4-(N-succinocarboxamide)-imidazole (R04591, EC 6.3.2.6). Catalysed by phosphoribosylaminoimidazole-succinocarboxamide synthase: LK434_08885.
Step 9: 1-(5'-Phosphoribosyl)-5-amino-4-(N-succinocarboxamide)-imidazole <=> 1-(5'-Phosphoribosyl)-5-amino-4-imidazolecarboxamide. 1-(5'-Phosphoribosyl)-5-amino-4-(N-succinocarboxamide)-imidazole <=> Fumarate + 1-(5'-Phosphoribosyl)-5-amino-4-imidazolecarboxamide (R04559, EC 4.3.2.2). Catalysed by adenylosuccinate lyase: purB.
Step 10: 1-(5'-Phosphoribosyl)-5-amino-4-imidazolecarboxamide <=> 1-(5'-Phosphoribosyl)-5-formamido-4-imidazolecarboxamide. 10-Formyltetrahydrofolate + 1-(5'-Phosphoribosyl)-5-amino-4-imidazolecarboxamide <=> Tetrahydrofolate + 1-(5'-Phosphoribosyl)-5-formamido-4-imidazolecarboxamide (R04560, EC 2.1.2.3). Catalysed by phosphoribosylaminoimidazolecarboxamide formyltransferase / IMP cyclohydrolase: purH (LK434_10450).
Step 11: 1-(5'-Phosphoribosyl)-5-formamido-4-imidazolecarboxamide <=> IMP. IMP + H2O <=> 1-(5'-Phosphoribosyl)-5-formamido-4-imidazolecarboxamide (R01127, EC 3.5.4.10). Catalysed by phosphoribosylaminoimidazolecarboxamide formyltransferase / IMP cyclohydrolase: purH.

## Tetrahydrofolate biosynthesis, GTP => THF (module M00126, partly present)
Step 1: GTP <=> Formamidopyrimidine nucleoside triphosphate. GTP + H2O <=> Formamidopyrimidine nucleoside triphosphate (R00428, EC 3.5.4.16). Catalysed by GTP cyclohydrolase IA: folE (LK434_01090).
Step 2: Formamidopyrimidine nucleoside triphosphate <=> 2,5-Diaminopyrimidine nucleoside triphosphate. Formamidopyrimidine nucleoside triphosphate + H2O <=> 2,5-Diaminopyrimidine nucleoside triphosphate + Formate (R05046, EC 3.5.4.16). Catalysed by GTP cyclohydrolase IA: folE.
Step 3: 2,5-Diaminopyrimidine nucleoside triphosphate <=> 2,5-Diamino-6-(5'-triphosphoryl-3',4'-trihydroxy-2'-oxopentyl)-amino-4-oxopyrimidine (R05048, EC 3.5.4.16). Catalysed by GTP cyclohydrolase IA: folE.
Step 4: 2,5-Diamino-6-(5'-triphosphoryl-3',4'-trihydroxy-2'-oxopentyl)-amino-4-oxopyrimidine <=> 7,8-Dihydroneopterin 3'-triphosphate. 7,8-Dihydroneopterin 3'-triphosphate + H2O <=> 2,5-Diamino-6-(5'-triphosphoryl-3',4'-trihydroxy-2'-oxopentyl)-amino-4-oxopyrimidine (R04639, EC 3.5.4.16). Catalysed by GTP cyclohydrolase IA: folE.
Step 5: 7,8-Dihydroneopterin 3'-triphosphate <=> Dihydroneopterin phosphate. Reaction R04638. No gene is listed for this step.
Step 6: Dihydroneopterin phosphate <=> 7,8-Dihydroneopterin. Reaction R04621. No gene is listed for this step.
Step 7: 7,8-Dihydroneopterin <=> 6-(Hydroxymethyl)-7,8-dihydropterin. 7,8-Dihydroneopterin <=> Glycolaldehyde + 6-(Hydroxymethyl)-7,8-dihydropterin (R03504, EC 4.1.2.25). Catalysed by 7,8-dihydroneopterin aldolase/epimerase/oxygenase: folB (LK434_01130).
Step 8: 6-(Hydroxymethyl)-7,8-dihydropterin <=> 6-Hydroxymethyl-7,8-dihydropterin diphosphate. ATP + 6-(Hydroxymethyl)-7,8-dihydropterin <=> AMP + 6-Hydroxymethyl-7,8-dihydropterin diphosphate (R03503, EC 2.7.6.3). Catalysed by dihydroneopterin aldolase / 2-amino-4-hydroxy-6-hydroxymethyldihydropteridine diphosphokinase: folB.
Step 9: From the product of step 7: 6-(Hydroxymethyl)-7,8-dihydropterin <=> Dihydropteroate. Reaction R03066. No gene is listed for this step.
Step 10: From the product of step 8: 6-Hydroxymethyl-7,8-dihydropterin diphosphate <=> Dihydropteroate. Reaction R03067. No gene is listed for this step.
Step 11: Dihydropteroate <=> Dihydrofolate. ATP + Dihydropteroate + L-Glutamate <=> ADP + Orthophosphate + Dihydrofolate (R02237, EC 6.3.2.12, 6.3.2.17). Catalysed by dihydrofolate synthase / folylpolyglutamate synthase: LK434_02030.
Step 12: Dihydrofolate <=> Tetrahydrofolate. Tetrahydrofolate + NAD+ <=> Dihydrofolate + NADH + H+ (R00936, EC 1.5.1.3). Catalysed by dihydrofolate reductase: LK434_03180. Alternatively: Tetrahydrofolate + NADP+ <=> Dihydrofolate + NADPH + H+ (R00939, EC 1.5.1.3). Catalysed by dihydrofolate reductase: LK434_03180.

## Histidine biosynthesis, PRPP => histidine (module M00026, partly present)
Step 1: 5-Phospho-alpha-D-ribose 1-diphosphate <=> 1-(5-Phospho-D-ribosyl)-ATP. Reaction R01071. No gene is listed for this step.
Step 2: 1-(5-Phospho-D-ribosyl)-ATP <=> Phosphoribosyl-AMP. 1-(5-Phospho-D-ribosyl)-ATP + H2O <=> Phosphoribosyl-AMP + Diphosphate (R04035, EC 3.6.1.31). Catalysed by phosphoribosyl-ATP pyrophosphohydrolase: hisE (LK434_05675).
Step 3: Phosphoribosyl-AMP <=> 5-(5-Phospho-D-ribosylaminoformimino)-1-(5-phosphoribosyl)-imidazole-4-carboxamide. Phosphoribosyl-AMP + H2O <=> 5-(5-Phospho-D-ribosylaminoformimino)-1-(5-phosphoribosyl)-imidazole-4-carboxamide (R04037, EC 3.5.4.19). Catalysed by phosphoribosyl-AMP cyclohydrolase: hisI (LK434_05670).
Step 4: 5-(5-Phospho-D-ribosylaminoformimino)-1-(5-phosphoribosyl)-imidazole-4-carboxamide <=> N-(5'-Phospho-D-1'-ribulosylformimino)-5-amino-1-(5''-phospho-D-ribosyl)-4-imidazolecarboxamide (R04640, EC 5.3.1.16). Catalysed by phosphoribosylformimino-5-aminoimidazole carboxamide ribotide isomerase: LK434_05660.
Step 5: N-(5'-Phospho-D-1'-ribulosylformimino)-5-amino-1-(5''-phospho-D-ribosyl)-4-imidazolecarboxamide <=> D-erythro-1-(Imidazol-4-yl)glycerol 3-phosphate. N-(5'-Phospho-D-1'-ribulosylformimino)-5-amino-1-(5''-phospho-D-ribosyl)-4-imidazolecarboxamide + L-Glutamine <=> D-erythro-1-(Imidazol-4-yl)glycerol 3-phosphate + 1-(5'-Phosphoribosyl)-5-amino-4-imidazolecarboxamide + L-Glutamate (R04558, EC 4.3.2.10). Catalysed by imidazole glycerol-phosphate synthase subunit HisF: hisF (LK434_05665); imidazole glycerol-phosphate synthase subunit HisH: LK434_05655.
Step 6: D-erythro-1-(Imidazol-4-yl)glycerol 3-phosphate <=> 3-(Imidazol-4-yl)-2-oxopropyl phosphate. D-erythro-1-(Imidazol-4-yl)glycerol 3-phosphate <=> 3-(Imidazol-4-yl)-2-oxopropyl phosphate + H2O (R03457, EC 4.2.1.19). Catalysed by imidazoleglycerol-phosphate dehydratase: hisB (LK434_05650).
Step 7: 3-(Imidazol-4-yl)-2-oxopropyl phosphate <=> L-Histidinol phosphate. L-Histidinol phosphate + 2-Oxoglutarate <=> 3-(Imidazol-4-yl)-2-oxopropyl phosphate + L-Glutamate (R03243, EC 2.6.1.9). Catalysed by histidinol-phosphate aminotransferase: hisC (LK434_05645).
Step 8: L-Histidinol phosphate <=> L-Histidinol. L-Histidinol phosphate + H2O <=> L-Histidinol + Orthophosphate (R03013, EC 3.1.3.15). Catalysed by histidinol-phosphatase (PHP family): LK434_07675.
Step 9: L-Histidinol <=> L-Histidinal. L-Histidinol + NAD+ <=> L-Histidinal + NADH + H+ (R03012, EC 1.1.1.23). Catalysed by histidinol dehydrogenase: hisD (LK434_05640).
Step 10: L-Histidinal <=> L-Histidine. L-Histidinal + H2O + NAD+ <=> L-Histidine + NADH + H+ (R01163, EC 1.1.1.23). Catalysed by histidinol dehydrogenase: hisD.

## Glycolysis (Embden-Meyerhof pathway), glucose => pyruvate (module M00001, partly present)
Step 1: alpha-D-Glucose <=> alpha-D-Glucose 6-phosphate. Reaction R01786 (LK434_00890, LK434_07685), as in step 1 of module M00549.
Step 2: alpha-D-Glucose 6-phosphate <=> D-Fructose 6-phosphate (R13199, EC 5.3.1.9). Catalysed by glucose-6-phosphate isomerase: pgi (LK434_04430).
Step 3: D-Fructose 6-phosphate <=> D-Fructose 1,6-bisphosphate. ATP + D-Fructose 6-phosphate <=> ADP + D-Fructose 1,6-bisphosphate (R00756, EC 2.7.1.11). Catalysed by ATP-dependent phosphofructokinase / diphosphate-dependent phosphofructokinase: LK434_04340, LK434_09310.
Step 4: D-Fructose 1,6-bisphosphate <=> Glycerone phosphate + D-Glyceraldehyde 3-phosphate. Reaction R01068 (LK434_00295, LK434_00300, fba, LK434_09305), as in step 5 of module M00165.
Step 5: Glycerone phosphate <=> D-Glyceraldehyde 3-phosphate. Reaction R01015 (tpiA, LK434_09315), as in step 4 of module M00165.
Step 6: D-Glyceraldehyde 3-phosphate <=> 3-Phospho-D-glyceroyl phosphate. Reaction R01061 (gap), as in step 3 of module M00165.
Step 7: 3-Phospho-D-glyceroyl phosphate <=> 3-Phospho-D-glycerate. Reaction R01512 (LK434_00935), as in step 2 of module M00165.
Step 8: 3-Phospho-D-glycerate <=> 2-Phospho-D-glycerate. 2-Phospho-D-glycerate <=> 3-Phospho-D-glycerate (R01518, EC 5.4.2.12). Catalysed by 2,3-bisphosphoglycerate-independent phosphoglycerate mutase: gpmI (LK434_00945).
Step 9: 2-Phospho-D-glycerate <=> Phosphoenolpyruvate. Reaction R00658. No gene is listed for this step.
Step 10: Phosphoenolpyruvate <=> Pyruvate. ATP + Pyruvate <=> ADP + Phosphoenolpyruvate (R00200, EC 2.7.1.40). Catalysed by pyruvate kinase: pyk (LK434_07575).

## Methionine biosynthesis, aspartate => homoserine => methionine (module M00017, partly present)
Step 1: L-Aspartate <=> 4-Phospho-L-aspartate. Reaction R00480 (LK434_06850), as in step 1 of module M00018.
Step 2: 4-Phospho-L-aspartate <=> L-Aspartate 4-semialdehyde. Reaction R02291 (LK434_06845), as in step 2 of module M00018.
